Glycerophospholipid Metabolism in Klebsiella pneumoniae subsp. pneumoniae MGH 78578 (part 1 of 2)
Subsystem of K_pneumonieae_rBioNet (opencobra/cobratoolbox), a genome-scale metabolic model of Klebsiella pneumoniae subsp. pneumoniae MGH 78578. It holds 218 reactions and 21 genes.

reaction | equation | compartment | EC | gene rule | PMID
ALR4x: aldose reductase (acetol) | proton + Nicotinamide adenine dinucleotide - reduced + Acetol -> Nicotinamide adenine dinucleotide + (R)-Propane-1,2-diol | cytosol | - | KPN_04241 | -
GPDDA1: Glycerophosphodiester phosphodiesterase (Glycerophosphocholine) | H2O + sn-Glycero-3-phosphocholine -> proton + Choline + Glycerol 3-phosphate | cytosol | 3.1.4.2, 3.1.4.46 | KPN_03809 | -
G3PAT120: glycerol-3-phosphate acyltransferase (C12:0) | Dodecanoyl-ACP (n-C12:0ACP) + Glycerol 3-phosphate -> acyl carrier protein + 1-dodecanoyl-sn-glycerol 3-phosphate | cytosol | 2.3.1.15 | KPN_04429 | -
AGPAT120: 1-tetradecanoyl-sn-glycerol 3-phosphate O-acyltransferase (n-C12:0) | Dodecanoyl-ACP (n-C12:0ACP) + 1-dodecanoyl-sn-glycerol 3-phosphate -> acyl carrier protein + 1,2-didodecanoyl-sn-glycerol 3-phosphate | cytosol | 2.3.1.51 | KPN_03436 | -
DASYN120: CDP-diacylglycerol synthetase (n-C12:0) | proton + 1,2-didodecanoyl-sn-glycerol 3-phosphate + CTP -> Diphosphate + CDP-1,2-didodecanoylglycerol | cytosol | 2.7.7.41 | KPN_00188 | -
CDAPPA120: CDP-Diacylglycerol pyrophostatase (n-C12:0) | H2O + CDP-1,2-didodecanoylglycerol -> 2 proton + 1,2-didodecanoyl-sn-glycerol 3-phosphate + CMP | cytosol | 3.6.1.26 | KPN_04007 | -
PAPA120: Phosphatidate phosphatase (n-C12:0) | H2O + 1,2-didodecanoyl-sn-glycerol 3-phosphate -> 1,2-Diacyl-sn-glycerol (didodecanoyl, n-C12:0) + hydrogenphosphate | cytosol | - | KPN_01274 | -
DAGK120: diacylglycerol kinase (n-C12:0) | 1,2-Diacyl-sn-glycerol (didodecanoyl, n-C12:0) + ATP(4-) -> proton + ADP + 1,2-didodecanoyl-sn-glycerol 3-phosphate | cytosol | - | KPN_04430 | -
PGSA120: Phosphatidylglycerol synthase (n-C12:0) | CDP-1,2-didodecanoylglycerol + Glycerol 3-phosphate -> proton + CMP + Phosphatidylglycerophosphate (didodecanoyl, n-C12:0) | cytosol | 2.7.8.5 | KPN_02410 | -
PGPP120: phosphatidylglycerol phosphate phosphatase (n-C14:0) | H2O + Phosphatidylglycerophosphate (didodecanoyl, n-C12:0) -> hydrogenphosphate + Phosphatidylglycerol (didodecanoyl, n-C12:0) | cytosol | 3.1.3.27 | KPN_00370 or KPN_01274 | -
LPLIPAL2ATE120: Lysophospholipase L2 (acyltransferase, 2-acyl-glycerophosphoethanolamine, n-C12:0) | 2-Acyl-sn-glycero-3-phosphoethanolamine (n-C12:0) + Phosphatidylglycerol (didodecanoyl, n-C12:0) -> sn-Glycero-3-phosphoethanolamine + acyl phosphatidylglycerol (n-C12:0) | cytosol | - | KPN_04321 | -
GPDDA2: Glycerophosphodiester phosphodiesterase (Glycerophosphoethanolamine) | H2O + sn-Glycero-3-phosphoethanolamine -> proton + Ethanolamine + Glycerol 3-phosphate | cytosol | 3.1.4.2, 3.1.4.46 | KPN_03809 | -
G3PAT140: glycerol-3-phosphate acyltransferase (C14:0) | Myristoyl-ACP (n-C14:0ACP) + Glycerol 3-phosphate -> acyl carrier protein + 1-tetradecanoyl-sn-glycerol 3-phosphate | cytosol | 2.3.1.15 | KPN_04429 | -
AGPAT140: 1-tetradecanoyl-sn-glycerol 3-phosphate O-acyltransferase (n-C14:0) | Myristoyl-ACP (n-C14:0ACP) + 1-tetradecanoyl-sn-glycerol 3-phosphate -> acyl carrier protein + 1,2-ditetradecanoyl-sn-glycerol 3-phosphate | cytosol | 2.3.1.51 | KPN_03436 | -
DASYN140: CDP-diacylglycerol synthetase (n-C14:0) | proton + 1,2-ditetradecanoyl-sn-glycerol 3-phosphate + CTP -> Diphosphate + CDP-1,2-ditetradecanoylglycerol | cytosol | 2.7.7.41 | KPN_00188 | -
CDAPPA140: CDP-Diacylglycerol pyrophostatase (n-C14:0) | H2O + CDP-1,2-ditetradecanoylglycerol -> 2 proton + 1,2-ditetradecanoyl-sn-glycerol 3-phosphate + CMP | cytosol | 3.6.1.26 | KPN_04007 | -
PAPA140: Phosphatidate phosphatase (n-C14:0) | H2O + 1,2-ditetradecanoyl-sn-glycerol 3-phosphate -> 1,2-Diacyl-sn-glycerol (ditetradecanoyl, n-C14:0) + hydrogenphosphate | cytosol | - | KPN_01274 | -
DAGK140: diacylglycerol kinase (n-C14:0) | 1,2-Diacyl-sn-glycerol (ditetradecanoyl, n-C14:0) + ATP(4-) -> proton + ADP + 1,2-ditetradecanoyl-sn-glycerol 3-phosphate | cytosol | - | KPN_04430 | -
PGSA140: Phosphatidylglycerol synthase (n-C14:0) | CDP-1,2-ditetradecanoylglycerol + Glycerol 3-phosphate -> proton + CMP + Phosphatidylglycerophosphate (ditetradecanoyl, n-C14:0) | cytosol | - | KPN_02410 | -
PGPP140: phosphatidylglycerol phosphate phosphatase (n-C14:0) | H2O + Phosphatidylglycerophosphate (ditetradecanoyl, n-C14:0) -> hydrogenphosphate + Phosphatidylglycerol (ditetradecanoyl, n-C14:0) | cytosol | - | KPN_00370 or KPN_01274 | -
LPLIPAL2ATE140: Lysophospholipase L2 (acyltransferase, 2-acyl-glycerophosphoethanolamine, n-C14:0) | 2-Acyl-sn-glycero-3-phosphoethanolamine (n-C14:0) + Phosphatidylglycerol (ditetradecanoyl, n-C14:0) -> sn-Glycero-3-phosphoethanolamine + acyl phosphatidylglycerol (n-C14:0) | cytosol | - | KPN_04321 | -
LPLIPAL2ATG140: Lysophospholipase L2 (acyltransferase, 2-acyl-glycerophosphoglycerol, n-C14:0) | 2-Acyl-sn-glycero-3-phosphoglycerol (n-C14:0) + Phosphatidylglycerol (ditetradecanoyl, n-C14:0) -> Glycerophosphoglycerol + acyl phosphatidylglycerol (n-C14:0) | cytosol | - | KPN_04321 | -
GPDDA4: Glycerophosphodiester phosphodiesterase (Glycerophosphoglycerol) | H2O + Glycerophosphoglycerol -> proton + Glycerol + Glycerol 3-phosphate | cytosol | 3.1.4.46 | KPN_03809 | -
G3PAT141: glycerol-3-phosphate acyltransferase (C14:1) | cis-tetradec-7-enoyl-[acyl-carrier protein] (n-C14:1) + Glycerol 3-phosphate -> acyl carrier protein + 1-tetradec-7-enoyl-sn-glycerol 3-phosphate | cytosol | 2.3.1.15 | KPN_04429 | -
AGPAT141: 1-tetradec-7-enoyl-sn-glycerol 3-phosphate O-acyltransferase (n-C14:1) | cis-tetradec-7-enoyl-[acyl-carrier protein] (n-C14:1) + 1-tetradec-7-enoyl-sn-glycerol 3-phosphate -> acyl carrier protein + 1,2-ditetradec-7-enoyl-sn-glycerol 3-phosphate | cytosol | 2.3.1.51 | KPN_03436 | -
DASYN141: CDP-diacylglycerol synthetase (n-C14:1) | proton + 1,2-ditetradec-7-enoyl-sn-glycerol 3-phosphate + CTP -> Diphosphate + CDP-1,2-ditetradec-7-enoylglycerol | cytosol | 2.7.7.41 | KPN_00188 | -
CDAPPA141: CDP-Diacylglycerol pyrophostatase (n-C14:1) | H2O + CDP-1,2-ditetradec-7-enoylglycerol -> 2 proton + 1,2-ditetradec-7-enoyl-sn-glycerol 3-phosphate + CMP | cytosol | 3.6.1.26 | KPN_04007 | -
PAPA141: Phosphatidate phosphatase (n-C14:1) | H2O + 1,2-ditetradec-7-enoyl-sn-glycerol 3-phosphate -> 1,2-Diacyl-sn-glycerol (ditetradec-7-enoyl, n-C14:1) + hydrogenphosphate | cytosol | - | KPN_01274 | -
DAGK141: diacylglycerol kinase (n-C14:1) | 1,2-Diacyl-sn-glycerol (ditetradec-7-enoyl, n-C14:1) + ATP(4-) -> proton + ADP + 1,2-ditetradec-7-enoyl-sn-glycerol 3-phosphate | cytosol | - | KPN_04430 | -
PGSA141: Phosphatidylglycerol synthase (n-C14:1) | CDP-1,2-ditetradec-7-enoylglycerol + Glycerol 3-phosphate -> proton + CMP + Phosphatidylglycerophosphate (ditetradec-7-enoyl, n-C14:1) | cytosol | - | KPN_02410 | -
PGPP141: phosphatidylglycerol phosphate phosphatase (n-C14:1) | H2O + Phosphatidylglycerophosphate (ditetradec-7-enoyl, n-C14:1) -> hydrogenphosphate + Phosphatidylglycerol (ditetradec-7-enoyl, n-C14:1) | cytosol | - | KPN_00370 or KPN_01274 | -
LPLIPAL2ATE141: Lysophospholipase L2 (acyltransferase, 2-acyl-glycerophosphoethanolamine, n-C14:1) | 2-Acyl-sn-glycero-3-phosphoethanolamine (n-C14:1) + Phosphatidylglycerol (ditetradec-7-enoyl, n-C14:1) -> sn-Glycero-3-phosphoethanolamine + acyl phosphatidylglycerol (n-C14:1) | cytosol | - | KPN_04321 | -
LPLIPAL2ATG141: Lysophospholipase L2 (acyltransferase, 2-acyl-glycerophosphoglycerol, n-C14:1) | 2-Acyl-sn-glycero-3-phosphoglycerol (n-C14:1) + Phosphatidylglycerol (ditetradec-7-enoyl, n-C14:1) -> Glycerophosphoglycerol + acyl phosphatidylglycerol (n-C14:1) | cytosol | - | KPN_04321 | -
PSSA141: Phosphatidylserine syntase (n-C14:1) | L-Serine + CDP-1,2-ditetradec-7-enoylglycerol -> proton + CMP + phosphatidylserine (ditetradec-7-enoyl, n-C14:1) | cytosol | - | KPN_02908 | -
PSD141: Phosphatidylserine decarboxylase (n-C14:1) | proton + phosphatidylserine (ditetradec-7-enoyl, n-C14:1) -> phosphatidylethanolamine (ditetradec-7-enoyl, n-C14:1) + CO2 | cytosol | - | KPN_04557 | -
G3PAT160: glycerol-3-phosphate acyltransferase (C16:0) | Palmitoyl-ACP (n-C16:0ACP) + Glycerol 3-phosphate -> acyl carrier protein + 1-hexadecanoyl-sn-glycerol 3-phosphate | cytosol | 2.3.1.15 | KPN_04429 | -
AGPAT160: 1-hexadecanoyl-sn-glycerol 3-phosphate O-acyltransferase (n-C16:0) | Palmitoyl-ACP (n-C16:0ACP) + 1-hexadecanoyl-sn-glycerol 3-phosphate -> acyl carrier protein + 1,2-dihexadecanoyl-sn-glycerol 3-phosphate | cytosol | 2.3.1.51 | KPN_03436 | -
DASYN160: CDP-diacylglycerol synthetase (n-C16:0) | proton + 1,2-dihexadecanoyl-sn-glycerol 3-phosphate + CTP -> Diphosphate + CDP-1,2-dihexadecanoylglycerol | cytosol | 2.7.7.41 | KPN_00188 | -
CDAPPA160: CDP-Diacylglycerol pyrophostatase (n-C16:0) | H2O + CDP-1,2-dihexadecanoylglycerol -> 2 proton + 1,2-dihexadecanoyl-sn-glycerol 3-phosphate + CMP | cytosol | 3.6.1.26 | KPN_04007 | -
PAPA160: Phosphatidate phosphatase (n-C16:0) | H2O + 1,2-dihexadecanoyl-sn-glycerol 3-phosphate -> 1,2-Diacyl-sn-glycerol (dihexadecanoyl, n-C16:0) + hydrogenphosphate | cytosol | 3.1.3.4 | KPN_01274 | -
DAGK160: diacylglycerol kinase (n-C16:0) | 1,2-Diacyl-sn-glycerol (dihexadecanoyl, n-C16:0) + ATP(4-) -> proton + ADP + 1,2-dihexadecanoyl-sn-glycerol 3-phosphate | cytosol | 2.7.1.107 | KPN_04430 | -
PGSA160: Phosphatidylglycerol synthase (n-C16:0) | CDP-1,2-dihexadecanoylglycerol + Glycerol 3-phosphate -> proton + CMP + Phosphatidylglycerophosphate (dihexadecanoyl, n-C16:0) | cytosol | 2.7.8.5 | KPN_02410 | -
PGPP160: phosphatidylglycerol phosphate phosphatase (n-C16:0) | H2O + Phosphatidylglycerophosphate (dihexadecanoyl, n-C16:0) -> hydrogenphosphate + Phosphatidylglycerol (dihexadecanoyl, n-C16:0) | cytosol | 3.1.3.27 | KPN_01274 or KPN_00370 | -
LPLIPAL2ATE160: Lysophospholipase L2 (acyltransferase, 2-acyl-glycerophosphoethanolamine, n-C16:0) | 2-Acyl-sn-glycero-3-phosphoethanolamine (n-C16:0) + Phosphatidylglycerol (dihexadecanoyl, n-C16:0) -> sn-Glycero-3-phosphoethanolamine + acyl phosphatidylglycerol (n-C16:0) | cytosol | - | KPN_04321 | -
LPLIPAL2ATG160: Lysophospholipase L2 (acyltransferase, 2-acyl-glycerophosphoglycerol, n-C16:0) | 2-Acyl-sn-glycero-3-phosphoglycerol (n-C16:0) + Phosphatidylglycerol (dihexadecanoyl, n-C16:0) -> Glycerophosphoglycerol + acyl phosphatidylglycerol (n-C16:0) | cytosol | - | KPN_04321 | -
PSSA160: Phosphatidylserine syntase (n-C16:0) | L-Serine + CDP-1,2-dihexadecanoylglycerol -> proton + CMP + phosphatidylserine (dihexadecanoyl, n-C16:0) | cytosol | 2.7.8.8 | KPN_02908 | -
PSD160: Phosphatidylserine decarboxylase (n-C16:0) | proton + phosphatidylserine (dihexadecanoyl, n-C16:0) -> phosphatidylethanolamine (dihexadecanoyl, n-C16:0) + CO2 | cytosol | 4.1.1.65 | KPN_04557 | -
G3PAT161: glycerol-3-phosphate acyltransferase (C16:1) | cis-hexadec-9-enoyl-[acyl-carrier protein] (n-C16:1) + Glycerol 3-phosphate -> acyl carrier protein + 1-hexadec-9-enoyl-sn-glycerol 3-phosphate | cytosol | 2.3.1.15 | KPN_04429 | -
AGPAT161: 1-hexadec-7-enoyl-sn-glycerol 3-phosphate O-acyltransferase (n-C16:1) | cis-hexadec-9-enoyl-[acyl-carrier protein] (n-C16:1) + 1-hexadec-9-enoyl-sn-glycerol 3-phosphate -> acyl carrier protein + 1,2-dihexadec-9-enoyl-sn-glycerol 3-phosphate | cytosol | 2.3.1.51 | KPN_03436 | -
DASYN161: CDP-diacylglycerol synthetase (n-C16:1) | proton + 1,2-dihexadec-9-enoyl-sn-glycerol 3-phosphate + CTP -> Diphosphate + CDP-1,2-dihexadec-9-enoylglycerol | cytosol | 2.7.7.41 | KPN_00188 | -
CDAPPA161: CDP-Diacylglycerol pyrophostatase (n-C16:1) | H2O + CDP-1,2-dihexadec-9-enoylglycerol -> 2 proton + 1,2-dihexadec-9-enoyl-sn-glycerol 3-phosphate + CMP | cytosol | 3.6.1.26 | KPN_04007 | -
PAPA161: Phosphatidate phosphatase (n-C16:1) | H2O + 1,2-dihexadec-9-enoyl-sn-glycerol 3-phosphate -> 1,2-Diacyl-sn-glycerol (dihexadec-9-enoyl, n-C16:1) + hydrogenphosphate | cytosol | - | KPN_01274 | -
DAGK161: diacylglycerol kinase (n-C16:1) | 1,2-Diacyl-sn-glycerol (dihexadec-9-enoyl, n-C16:1) + ATP(4-) -> proton + ADP + 1,2-dihexadec-9-enoyl-sn-glycerol 3-phosphate | cytosol | - | KPN_04430 | -
PGSA161: Phosphatidylglycerol synthase (n-C16:1) | CDP-1,2-dihexadec-9-enoylglycerol + Glycerol 3-phosphate -> proton + CMP + Phosphatidylglycerophosphate (dihexadec-9-enoyl, n-C16:1) | cytosol | 2.7.8.5 | KPN_02410 | -
PGPP161: phosphatidylglycerol phosphate phosphatase (n-C16:1) | H2O + Phosphatidylglycerophosphate (dihexadec-9-enoyl, n-C16:1) -> hydrogenphosphate + Phosphatidylglycerol (dihexadec-9-enoyl, n-C16:1) | cytosol | 3.1.3.27 | KPN_01274 or KPN_00370 | -
CFAS160G: cyclopropane fatty acid synthase (Phosphatidylglycerol, n-C16:0) | Phosphatidylglycerol (dihexadec-9-enoyl, n-C16:1) + 2 S-Adenosyl-L-methionine -> 2 proton + 2 S-Adenosyl-L-homocysteine + cyclopropane phosphatidylglycerol (dihexadec-9,10-cyclo-anoyl, n-C16:0 cyclo) | cytosol | 2.1.1.79 | KPN_01999 | -
LPLIPAL2ATE161: Lysophospholipase L2 (acyltransferase, 2-acyl-glycerophosphoethanolamine, n-C16:1) | 2-Acyl-sn-glycero-3-phosphoethanolamine (n-C16:1) + Phosphatidylglycerol (dihexadec-9-enoyl, n-C16:1) -> sn-Glycero-3-phosphoethanolamine + acyl phosphatidylglycerol (n-C16:1) | cytosol | - | KPN_04321 | -
LPLIPAL2ATG161: Lysophospholipase L2 (acyltransferase, 2-acyl-glycerophosphoglycerol, n-C16:1) | 2-Acyl-sn-glycero-3-phosphoglycerol (n-C16:1) + Phosphatidylglycerol (dihexadec-9-enoyl, n-C16:1) -> Glycerophosphoglycerol + acyl phosphatidylglycerol (n-C16:1) | cytosol | - | KPN_04321 | -
PSSA161: Phosphatidylserine syntase (n-C16:1) | L-Serine + CDP-1,2-dihexadec-9-enoylglycerol -> proton + CMP + phosphatidylserine (dihexadec-9-enoyl, n-C16:1) | cytosol | 2.7.8.8 | KPN_02908 | -
PSD161: Phosphatidylserine decarboxylase (n-C16:1) | proton + phosphatidylserine (dihexadec-9-enoyl, n-C16:1) -> phosphatidylethanolamine (dihexadec-9enoyl, n-C16:1) + CO2 | cytosol | 4.1.1.65 | KPN_04557 | -
CFAS160E: cyclopropane fatty acid synthase (Phosphatidylethanolamine, n-C16:0) | phosphatidylethanolamine (dihexadec-9enoyl, n-C16:1) + 2 S-Adenosyl-L-methionine -> 2 proton + 2 S-Adenosyl-L-homocysteine + cyclopropane phosphatidylethanolamine (dihexadec-9,10-cyclo-anoyl, n-C16:0 cyclo) | cytosol | 2.1.1.79 | KPN_01999 | -
G3PAT180: glycerol-3-phosphate acyltransferase (C18:0) | Octadecanoyl-ACP (n-C18:0ACP) + Glycerol 3-phosphate -> acyl carrier protein + 1-octadecanoyl-sn-glycerol 3-phosphate | cytosol | 2.3.1.15 | KPN_04429 | -
AGPAT180: 1-octadecanoyl-sn-glycerol 3-phosphate O-acyltransferase (n-C18:0) | Octadecanoyl-ACP (n-C18:0ACP) + 1-octadecanoyl-sn-glycerol 3-phosphate -> acyl carrier protein + 1,2-dioctadecanoyl-sn-glycerol 3-phosphate | cytosol | 2.3.1.51 | KPN_03436 | -
DASYN180: CDP-diacylglycerol synthetase (n-C18:0) | proton + 1,2-dioctadecanoyl-sn-glycerol 3-phosphate + CTP -> Diphosphate + CDP-1,2-dioctadecanoylglycerol | cytosol | 2.7.7.41 | KPN_00188 | -
CDAPPA180: CDP-Diacylglycerol pyrophostatase (n-C18:0) | H2O + CDP-1,2-dioctadecanoylglycerol -> 2 proton + 1,2-dioctadecanoyl-sn-glycerol 3-phosphate + CMP | cytosol | 3.6.1.26 | KPN_04007 | -
PAPA180: Phosphatidate phosphatase (n-C18:0) | H2O + 1,2-dioctadecanoyl-sn-glycerol 3-phosphate -> 1,2-Diacyl-sn-glycerol (dioctadecanoyl, n-C18:0) + hydrogenphosphate | cytosol | - | KPN_01274 | -
DAGK180: diacylglycerol kinase (n-C18:0) | 1,2-Diacyl-sn-glycerol (dioctadecanoyl, n-C18:0) + ATP(4-) -> proton + ADP + 1,2-dioctadecanoyl-sn-glycerol 3-phosphate | cytosol | - | KPN_04430 | -
PGSA180: Phosphatidylglycerol synthase (n-C18:0) | CDP-1,2-dioctadecanoylglycerol + Glycerol 3-phosphate -> proton + CMP + Phosphatidylglycerophosphate (dioctadecanoyl, n-C18:0) | cytosol | 2.7.8.5 | KPN_02410 | -
PGPP180: phosphatidylglycerol phosphate phosphatase (n-C18:0) | H2O + Phosphatidylglycerophosphate (dioctadecanoyl, n-C18:0) -> hydrogenphosphate + Phosphatidylglycerol (dioctadecanoyl, n-C18:0) | cytosol | 3.1.3.27 | KPN_00370 or KPN_01274 | -
LPLIPAL2ATE180: Lysophospholipase L2 (acyltransferase, 2-acyl-glycerophosphoethanolamine, n-C18:0) | 2-Acyl-sn-glycero-3-phosphoethanolamine (n-C18:0) + Phosphatidylglycerol (dioctadecanoyl, n-C18:0) -> sn-Glycero-3-phosphoethanolamine + acyl phosphatidylglycerol (n-C18:0) | cytosol | - | KPN_04321 | -
LPLIPAL2ATG180: Lysophospholipase L2 (acyltransferase, 2-acyl-glycerophosphoglycerol, n-C18:0) | 2-Acyl-sn-glycero-3-phosphoglycerol (n-C18:0) + Phosphatidylglycerol (dioctadecanoyl, n-C18:0) -> Glycerophosphoglycerol + acyl phosphatidylglycerol (n-C18:0) | cytosol | - | KPN_04321 | -
PSSA180: Phosphatidylserine syntase (n-C18:0) | L-Serine + CDP-1,2-dioctadecanoylglycerol -> proton + CMP + phosphatidylserine (dioctadecanoyl, n-C18:0) | cytosol | 2.7.8.8 | KPN_02908 | -
PSD180: Phosphatidylserine decarboxylase (n-C18:0) | proton + phosphatidylserine (dioctadecanoyl, n-C18:0) -> phosphatidylethanolamine (dioctadecanoyl, n-C18:0) + CO2 | cytosol | 4.1.1.65 | KPN_04557 | -
G3PAT181: glycerol-3-phosphate acyltransferase (C18:1) | cis-octadec-11-enoyl-[acyl-carrier protein] (n-C18:1) + Glycerol 3-phosphate -> acyl carrier protein + 1-octadec-11-enoyl-sn-glycerol 3-phosphate | cytosol | 2.3.1.15 | KPN_04429 | -
AGPAT181: 1-octadec-7-enoyl-sn-glycerol 3-phosphate O-acyltransferase (n-C18:1) | cis-octadec-11-enoyl-[acyl-carrier protein] (n-C18:1) + 1-octadec-11-enoyl-sn-glycerol 3-phosphate -> acyl carrier protein + 1,2-dioctadec-11-enoyl-sn-glycerol 3-phosphate | cytosol | 2.3.1.51 | KPN_03436 | -
DASYN181: CDP-diacylglycerol synthetase (n-C18:1) | proton + 1,2-dioctadec-11-enoyl-sn-glycerol 3-phosphate + CTP -> Diphosphate + CDP-1,2-dioctadec-11-enoylglycerol | cytosol | 2.7.7.41 | KPN_00188 | -
CDAPPA181: CDP-Diacylglycerol pyrophostatase (n-C18:1) | H2O + CDP-1,2-dioctadec-11-enoylglycerol -> 2 proton + 1,2-dioctadec-11-enoyl-sn-glycerol 3-phosphate + CMP | cytosol | 3.6.1.26 | KPN_04007 | -
PAPA181: Phosphatidate phosphatase (n-C18:1) | H2O + 1,2-dioctadec-11-enoyl-sn-glycerol 3-phosphate -> 1,2-Diacyl-sn-glycerol (dioctadec-11-enoyl, n-C18:1) + hydrogenphosphate | cytosol | - | KPN_01274 | -
DAGK181: diacylglycerol kinase (n-C18:1) | 1,2-Diacyl-sn-glycerol (dioctadec-11-enoyl, n-C18:1) + ATP(4-) -> proton + ADP + 1,2-dioctadec-11-enoyl-sn-glycerol 3-phosphate | cytosol | - | KPN_04430 | -
PGSA181: Phosphatidylglycerol synthase (n-C18:1) | CDP-1,2-dioctadec-11-enoylglycerol + Glycerol 3-phosphate -> proton + CMP + Phosphatidylglycerophosphate (dioctadec-11-enoyl, n-C18:1) | cytosol | 2.7.8.5 | KPN_02410 | -
PGPP181: phosphatidylglycerol phosphate phosphatase (n-C18:1) | H2O + Phosphatidylglycerophosphate (dioctadec-11-enoyl, n-C18:1) -> hydrogenphosphate + Phosphatidylglycerol (dioctadec-11-enoyl, n-C18:1) | cytosol | 3.1.3.27 | KPN_01274 or KPN_00370 | -
CFAS180G: cyclopropane fatty acid synthase (Phosphatidylglycerol, n-C18:0) | Phosphatidylglycerol (dioctadec-11-enoyl, n-C18:1) + 2 S-Adenosyl-L-methionine -> 2 proton + 2 S-Adenosyl-L-homocysteine + cyclopropane phosphatidylglycerol (dioctadec-11,12-cyclo-anoyl, n-C18:0 cyclo) | cytosol | 2.1.1.79 | KPN_01999 | -
LPLIPAL2ATE181: Lysophospholipase L2 (acyltransferase, 2-acyl-glycerophosphoethanolamine, n-C18:1) | 2-Acyl-sn-glycero-3-phosphoethanolamine (n-C18:1) + Phosphatidylglycerol (dioctadec-11-enoyl, n-C18:1) -> sn-Glycero-3-phosphoethanolamine + acyl phosphatidylglycerol (n-C18:1) | cytosol | - | KPN_04321 | -
LPLIPAL2ATG181: Lysophospholipase L2 (acyltransferase, 2-acyl-glycerophosphoglycerol, n-C18:1) | 2-Acyl-sn-glycero-3-phosphoglycerol (n-C18:1) + Phosphatidylglycerol (dioctadec-11-enoyl, n-C18:1) -> Glycerophosphoglycerol + acyl phosphatidylglycerol (n-C18:1) | cytosol | - | KPN_04321 | -
PSSA181: Phosphatidylserine syntase (n-C18:1) | L-Serine + CDP-1,2-dioctadec-11-enoylglycerol -> proton + CMP + phosphatidylserine (dioctadec-11-enoyl, n-C18:1) | cytosol | 2.7.8.8 | KPN_02908 | -
PSD181: Phosphatidylserine decarboxylase (n-C18:1) | proton + phosphatidylserine (dioctadec-11-enoyl, n-C18:1) -> phosphatidylethanolamine (dioctadec-11-enoyl, n-C18:1) + CO2 | cytosol | 4.1.1.65 | KPN_04557 | -
CFAS180E: cyclopropane fatty acid synthase (Phosphatidylethanolamine, n-C18:0) | phosphatidylethanolamine (dioctadec-11-enoyl, n-C18:1) + 2 S-Adenosyl-L-methionine -> 2 proton + 2 S-Adenosyl-L-homocysteine + cyclopropane phosphatidylethanolamine (dioctadec-11,12-cyclo-anoyl, n-C18:0 cyclo) | cytosol | 2.1.1.79 | KPN_01999 | -
PSSA140: Phosphatidylserine syntase (n-C14:0) | L-Serine + CDP-1,2-ditetradecanoylglycerol -> proton + CMP + phosphatidylserine (ditetradecanoyl, n-C14:0) | cytosol | - | KPN_02908 | -
PSD140: Phosphatidylserine decarboxylase (n-C14:0) | proton + phosphatidylserine (ditetradecanoyl, n-C14:0) -> phosphatidylethanolamine (ditetradecanoyl, n-C14:0) + CO2 | cytosol | - | KPN_04557 | -
LPLIPAL2ATG120: Lysophospholipase L2 (acyltransferase, 2-acyl-glycerophosphoglycerol, n-C12:0) | 2-Acyl-sn-glycero-3-phosphoglycerol (n-C12:0) + Phosphatidylglycerol (didodecanoyl, n-C12:0) -> Glycerophosphoglycerol + acyl phosphatidylglycerol (n-C12:0) | cytosol | - | KPN_04321 | -
PSSA120: Phosphatidylserine syntase (n-C12:0) | L-Serine + CDP-1,2-didodecanoylglycerol -> proton + CMP + phosphatidylserine (didodecanoyl, n-C12:0) | cytosol | 2.7.8.8 | KPN_02908 | -
PSD120: Phosphatidylserine decarboxylase (n-C12:0) | proton + phosphatidylserine (didodecanoyl, n-C12:0) -> phosphatidylethanolamine (didodecanoyl, n-C12:0) + CO2 | cytosol | 4.1.1.65 | KPN_04557 | -
GPDDA1pp: Glycerophosphodiester phosphodiesterase (Glycerophosphocholine) | H2O + sn-Glycero-3-phosphocholine -> proton + Choline + Glycerol 3-phosphate | periplasm | 3.1.4.2, 3.1.4.46 | KPN_02645 | -
GPDDA3: Glycerophosphodiester phosphodiesterase (Glycerophosphoserine) | H2O + Glycerophosphoserine -> proton + L-Serine + Glycerol 3-phosphate | cytosol | 3.1.4.46 | KPN_03809 | -
GHMT2r: glycine hydroxymethyltransferase, reversible | 5,6,7,8-Tetrahydrofolate + L-Serine <-> H2O + Glycine + 5,10-Methylenetetrahydrofolate | cytosol | 2.1.2.1 | KPN_02876 | -
GPDDA3pp: Glycerophosphodiester phosphodiesterase (Glycerophosphoserine) | H2O + Glycerophosphoserine -> proton + Glycerol 3-phosphate + L-Serine | periplasm | 3.1.4.46 | KPN_02645 | -
GPDDA5: Glycerophosphodiester phosphodiesterase (Glycerophosphoinositol) | H2O + sn-Glycero-3-phospho-1-inositol -> proton + Glycerol 3-phosphate + myo-Inositol | cytosol | 3.1.4.44 | KPN_03809 | -
GPDDA5pp: Glycerophosphodiester phosphodiesterase (Glycerophosphoinositol) | H2O + sn-Glycero-3-phospho-1-inositol -> proton + Glycerol 3-phosphate + myo-Inositol | periplasm | 3.1.4.44 | KPN_02645 | -
LPLIPAL1A161pp: Lysophospholipase L1 (2-acylglycerophosphotidate, n-C16:1) (periplasm) | H2O + 1-hexadec-9-enoyl-sn-glycerol 3-phosphate -> proton + Hexadecenoate (n-C16:1) + Glycerol 3-phosphate | periplasm | - | KPN_00472 | -
LPLIPAL2A120: Lysophospholipase L2 (2-acylglycerophosphotidate, n-C12:0) | H2O + 2-dodecanoyl-sn-glycerol 3-phosphate -> 2 proton + Dodecanoate (n-C12:0) + Glycerol 3-phosphate | cytosol | 3.1.1.5 | KPN_04321 | -
2AGPEAT120: 2-acyl-glycerophospho-ethanolamine acyltransferase (n-C12:0) | ATP(4-) + 2-Acyl-sn-glycero-3-phosphoethanolamine (n-C12:0) + Dodecanoate (n-C12:0) -> AMP + phosphatidylethanolamine (didodecanoyl, n-C12:0) + Diphosphate | cytosol | - | KPN_03245 | -
2AGPGAT120: 2-acyl-glycerophospho-glycerol acyltransferase (n-C12:0) | ATP(4-) + Dodecanoate (n-C12:0) + 2-Acyl-sn-glycero-3-phosphoglycerol (n-C12:0) -> AMP + Diphosphate + Phosphatidylglycerol (didodecanoyl, n-C12:0) | cytosol | - | KPN_03245 | -
LPLIPAL2A140: Lysophospholipase L2 (2-acylglycerophosphotidate, n-C14:0) | H2O + 2-tetradecanoyl-sn-glycerol 3-phosphate -> 2 proton + tetradecanoate (n-C14:0) + Glycerol 3-phosphate | cytosol | 3.1.1.5 | KPN_04321 | -
2AGPEAT140: 2-acyl-glycerophospho-ethanolamine acyltransferase (n-C14:0) | ATP(4-) + 2-Acyl-sn-glycero-3-phosphoethanolamine (n-C14:0) + tetradecanoate (n-C14:0) -> AMP + Diphosphate + phosphatidylethanolamine (ditetradecanoyl, n-C14:0) | cytosol | - | KPN_03245 | -
2AGPGAT140: 2-acyl-glycerophospho-glycerol acyltransferase (n-C14:0) | ATP(4-) + tetradecanoate (n-C14:0) + 2-Acyl-sn-glycero-3-phosphoglycerol (n-C14:0) -> AMP + Diphosphate + Phosphatidylglycerol (ditetradecanoyl, n-C14:0) | cytosol | - | KPN_03245 | -
LPLIPAL2A141: Lysophospholipase L2 (2-acylglycerophosphotidate, n-C14:1) | H2O + 2-tetradec-7-enoyl-sn-glycerol 3-phosphate -> 2 proton + tetradecenoate (n-C14:1) + Glycerol 3-phosphate | cytosol | 3.1.1.5 | KPN_04321 | -
2AGPEAT141: 2-acyl-glycerophospho-ethanolamine acyltransferase (n-C14:1) | ATP(4-) + 2-Acyl-sn-glycero-3-phosphoethanolamine (n-C14:1) + tetradecenoate (n-C14:1) -> AMP + Diphosphate + phosphatidylethanolamine (ditetradec-7-enoyl, n-C14:1) | cytosol | - | KPN_03245 | -
2AGPGAT141: 2-acyl-glycerophospho-glycerol acyltransferase (n-C14:1) | ATP(4-) + tetradecenoate (n-C14:1) + 2-Acyl-sn-glycero-3-phosphoglycerol (n-C14:1) -> AMP + Diphosphate + Phosphatidylglycerol (ditetradec-7-enoyl, n-C14:1) | cytosol | - | KPN_03245 | -
LPLIPAL2A160: Lysophospholipase L2 (2-acylglycerophosphotidate, n-C16:0) | H2O + 2-hexadecanoyl-sn-glycerol 3-phosphate -> 2 proton + Hexadecanoate (n-C16:0) + Glycerol 3-phosphate | cytosol | 3.1.1.5 | KPN_04321 | -
2AGPEAT160: 2-acyl-glycerophospho-ethanolamine acyltransferase (n-C16:0) | ATP(4-) + 2-Acyl-sn-glycero-3-phosphoethanolamine (n-C16:0) + Hexadecanoate (n-C16:0) -> AMP + Diphosphate + phosphatidylethanolamine (dihexadecanoyl, n-C16:0) | cytosol | 2.3.1.40 | KPN_03245 | -
2AGPGAT160: 2-acyl-glycerophospho-glycerol acyltransferase (n-C16:0) | ATP(4-) + Hexadecanoate (n-C16:0) + 2-Acyl-sn-glycero-3-phosphoglycerol (n-C16:0) -> AMP + Diphosphate + Phosphatidylglycerol (dihexadecanoyl, n-C16:0) | cytosol | - | KPN_03245 | -
LPLIPAL2A161: Lysophospholipase L2 (2-acylglycerophosphotidate, n-C16:1) | H2O + 2-hexadec-9-enoyl-sn-glycerol 3-phosphate -> 2 proton + Hexadecenoate (n-C16:1) + Glycerol 3-phosphate | cytosol | - | KPN_04321 | -